A KEGG organism pathway
Organism: Mycobacterium tuberculosis CDC1551 (Prokaryotes > Bacteria > Actinomycetota > Mycobacterium)
The steps and any description are KEGG's general ones. This genome's genes are matched to them by orthology.

Reaction sequence 1 (genes listed for only part of it):
Step 1: D-Glucose 1-phosphate => UDP-glucose. UTP + D-Glucose 1-phosphate <=> Diphosphate + UDP-glucose (R00289, EC 2.7.7.9). Catalysed by UTP--glucose-1-phosphate uridylyltransferase: galU (MT1022).
Step 2: UDP-glucose => Amylose. UDP-glucose + Amylose <=> UDP + Amylose (R00292, EC 2.4.1.11). Catalysed by glycogen synthase: MT3116.
Step 3: From the substrate of step 1: D-Glucose 1-phosphate => ADP-glucose. ATP + D-Glucose 1-phosphate <=> Diphosphate + ADP-glucose (R00948, EC 2.7.7.27). Catalysed by glucose-1-phosphate adenylyltransferase: glgC (MT1251).
Step 4: ADP-glucose => Amylose. Reaction R02421. No gene is listed for this step.
Step 5: Amylose <=> Starch (R02110, EC 2.4.1.18). Catalysed by 1,4-alpha-glucan branching enzyme: glgB (MT1368); 1,4-alpha-glucan branching enzyme: MT3115.

Reaction sequence 2 (genes listed for only part of it):
Step 1: D-Glucose 1-phosphate => ADP-glucose. Reaction R00948 (glgC), as in step 3 of reaction sequence 1.
Step 2: ADP-glucose => Amylose. Reaction R02421. No gene is listed for this step.
Step 3: Amylose => Starch. Reaction R02110 (glgB, MT3115), as in step 5 of reaction sequence 1.
Step 4: Starch => Maltodextrin. Starch + n H2O <=> (n+1) Maltodextrin (R11261, EC 3.2.1.68). Catalysed by isoamylase: glgX (MT1615).
Step 5: Maltodextrin <=> 1-alpha-D-[(1->4)-alpha-D-Glucosyl](n-1)-alpha-D-glucopyranoside (R01824, EC 5.4.99.15). Catalysed by (1->4)-alpha-D-glucan 1-alpha-D-glucosylmutase: treY (MT1614).
Step 6: 1-alpha-D-[(1->4)-alpha-D-Glucosyl](n-1)-alpha-D-glucopyranoside => alpha,alpha-Trehalose. 1-alpha-D-[(1->4)-alpha-D-Glucosyl](n-1)-alpha-D-glucopyranoside + H2O <=> alpha,alpha-Trehalose + Maltodextrin (R11256, EC 3.2.1.141). Catalysed by maltooligosyltrehalose trehalohydrolase: treZ (MT1613).

Reaction sequence 3:
Step 1: Starch => D-Glucose 1-phosphate. Starch + Orthophosphate <=> Amylose + D-Glucose 1-phosphate (R02111, EC 2.4.1.1). Catalysed by glycogen phosphorylase: MT1370; 4-alpha-glucanotransferase: malQ (MT1831).
Step 2: D-Glucose 1-phosphate <=> D-Glucose 6-phosphate (R08639, EC 5.4.2.2). Catalysed by phosphoglucomutase: pgmA (MT3153).

Further reactions:
  D-Glucose => D-Glucose 6-phosphate. ATP + D-Glucose <=> ADP + D-Glucose 6-phosphate (R00299, EC 2.7.1.2). Catalysed by glucokinase: MT0679.
  alpha,alpha-Trehalose => D-Glucose. alpha,alpha-Trehalose + H2O <=> 2 D-Glucose (R00010, EC 3.2.1.28). Catalysed by alpha,alpha-trehalase: MT2062; alpha,alpha-trehalase: MT2474.
  D-Glucose 6-phosphate <=> D-Fructose 6-phosphate (R00771, EC 5.3.1.9). Catalysed by glucose-6-phosphate isomerase: pgi (MT0972).
  UDP-glucose + D-Glucose 6-phosphate => alpha,alpha'-Trehalose 6-phosphate. UDP-glucose + alpha-D-Glucose 6-phosphate <=> UDP + alpha,alpha'-Trehalose 6-phosphate (R02737, EC 2.4.1.15). Catalysed by trehalose 6-phosphate synthase: otsA (MT3594).
  alpha,alpha'-Trehalose 6-phosphate => alpha,alpha-Trehalose. alpha,alpha'-Trehalose 6-phosphate + H2O <=> alpha,alpha-Trehalose + Orthophosphate (R02778, EC 3.1.3.12). Catalysed by trehalose 6-phosphate phosphatase: MT3482.
  D-Glucose 1-phosphate + ADP-glucose => alpha-Maltose 1-phosphate. ADP-glucose + D-Glucose 1-phosphate <=> ADP + alpha-Maltose 1-phosphate (R11530, EC 2.4.1.342). Catalysed by alpha-maltose-1-phosphate synthase: glgA (MT1250).
  alpha-Maltose 1-phosphate => Amylose. alpha-Maltose 1-phosphate + Amylose(n) <=> Orthophosphate + Amylose(n+2) (R09994, EC 2.4.99.16). Catalysed by starch synthase (maltosyl-transferring): MT1369.
  Cellobiose => D-Glucose. Cellobiose + H2O <=> 2 D-Glucose (R00306, EC 3.2.1.21). Catalysed by beta-glucosidase: MT0195.
  Cellulose => Cellodextrin. Cellulose + H2O <=> Cellulose + Cellodextrin (R11307, EC 3.2.1.4). Catalysed by endoglucanase: celA (MT0067), MT1122.
  Cellodextrin => Cellobiose + D-Glucose. Cellodextrin + (n-2) H2O <=> (n-2) D-Glucose + Cellobiose (R02887, EC 3.2.1.21). Catalysed by beta-glucosidase: MT0195.
  Cellodextrin <=> Cellobiose (R11308, EC 3.2.1.4). Catalysed by endoglucanase: celA, MT1122.
  Starch <=> Dextrin + Maltose (R02112, EC 3.2.1.1). Catalysed by maltose alpha-D-glucosyltransferase / alpha-amylase: MT0134.
  Maltose => D-Glucose. Maltose + H2O <=> 2 D-Glucose (R00028, EC 3.2.1.20). Catalysed by alpha-glucosidase: MT2547.
  Maltose <=> alpha,alpha-Trehalose (R01557, EC 5.4.99.16). Catalysed by maltose alpha-D-glucosyltransferase / alpha-amylase: MT0134.
  Maltose => D-Glucose + Amylose. Amylose + n D-Glucose <=> n Maltose (R05196, EC 2.4.1.25). Catalysed by 4-alpha-glucanotransferase: malQ.
  Maltose => alpha-Maltose 1-phosphate. ATP + Maltose <=> ADP + alpha-Maltose 1-phosphate (R09945, EC 2.7.1.175). Catalysed by maltokinase: pep2 (MT0135).
  Maltodextrin => Maltose. Maltodextrin + H2O <=> Maltose (R11262, EC 3.2.1.1). Catalysed by maltose alpha-D-glucosyltransferase / alpha-amylase: MT0134.
  Sucrose => D-Glucose + D-Fructose. Sucrose + H2O <=> D-Fructose + D-Glucose (R00801, EC 3.2.1.20). Catalysed by alpha-glucosidase: MT2547.
  beta-D-Glucoside => D-Glucose. beta-D-Glucoside + H2O <=> D-Glucose + ROH (R03527, EC 3.2.1.21). Catalysed by beta-glucosidase: MT0195.

This pathway is Starch and sucrose metabolism - Mycobacterium tuberculosis CDC1551.
KEGG pathway mtc00500
Class: Metabolism > Carbohydrate metabolism

Modules complete in this genome:
  Glycogen biosynthesis, glucose-1P => glycogen/starch (M00854)
